Glycerolipid metabolism in Staphylococcus arlettae CVD059
Subsystem of EMBL GEMs Staphylococcus arlettae CVD059, a genome-scale metabolic model of Staphylococcus arlettae CVD059. It holds 3 reactions and 4 genes.
The model file names no subsystems; reactions are grouped by the subsystem or pathway that their identifiers have in BiGG, VMH, KEGG or MetaCyc, so a group may be only a fragment of its pathway.

reaction | equation | compartment | EC | gene rule | PMID
Alcohol dehydrogenase  glycerol  NADP | D-Glyceraldehyde + H+ + Nicotinamide adenine dinucleotide phosphate - reduced → Glycerol + Nicotinamide adenine dinucleotide phosphate | cytosol | 1.1.1.72 | WP_002510791.1 or WP_002511207.1 | -
Dihydroxyacetone kinase | ATP + Dihydroxyacetone → ADP + Dihydroxyacetone phosphate + H+ | cytosol | 2.7.1.29 | dhaK | -
D-Glyceraldehyde dehydrogenase | D-Glyceraldehyde + H2O + Nicotinamide adenine dinucleotide → (R)-Glycerate + 2 H+ + Nicotinamide adenine dinucleotide - reduced | cytosol | 1.2.1.3 | exaC | -

Genes: WP_002510791.1, WP_002511207.1, dhaK, exaC